Lactobacillus plantarum strain FlyG9.2.5 (Tjmoutinho/Lactobacillus): Biosynthesis of unsaturated fatty acids
Organism: Lactiplantibacillus plantarum
10 reactions and 1 gene.
The model file names no subsystems; reactions are grouped by the subsystem or pathway that their identifiers have in BiGG, VMH, KEGG or MetaCyc, so a group may be only a fragment of its pathway.

1. rxn11713 (rxn11713_c), EC 3.1.2.2
   H2O + alpha-Linolenoyl-CoA <-> CoA + 2 H+ + Linolenate  (cytosol)
   Genes: 1590_._611_._peg_._379

2. rxn11714 (rxn11714_c), EC 3.1.2.2
   H2O + (5Z,8Z,11Z,14Z,17Z)-Icosapentaenoyl-CoA <-> CoA + 2 H+ + Eicosapentaenoic acid  (cytosol)
   Genes: 1590_._611_._peg_._379

3. Linoleoyl-CoA hydrolase (rxn11712_c), EC 3.1.2.-, 3.1.2.2
   H2O + Linoleoyl-CoA <-> CoA + 2 H+ + Linoleate  (cytosol)
   Genes: 1590_._611_._peg_._379

4. Oleoyl-CoA hydrolase (rxn11711_c), EC 3.1.2.-, 3.1.2.2
   H2O + Oleoyl-CoA <-> CoA + 2 H+ + Oleate  (cytosol)
   Genes: 1590_._611_._peg_._379

5. rxn11718 (rxn11718_c), EC 3.1.2.2
   H2O + Arachidonyl-CoA <-> CoA + 2 H+ + Arachidonate  (cytosol)
   Genes: 1590_._611_._peg_._379

6. Icosanoyl-CoA hydrolase (rxn11710_c), EC 3.1.2.2
   H2O + Icosanoyl-CoA <-> CoA + 2 H+ + Arachidic acid  (cytosol)
   Genes: 1590_._611_._peg_._379

7. rxn11715 (rxn11715_c), EC 3.1.2.2
   H2O + (4Z,7Z,10Z,13Z,16Z,19Z)-Docosahexaenoyl-CoA <-> CoA + 2 H+ + Docosahexaenoic acid  (cytosol)
   Genes: 1590_._611_._peg_._379

8. Stearoyl-CoA hydrolase (rxn08444_c), EC 3.1.2.2
   H2O + strcoa <-> CoA + H+ + ocdca  (cytosol)
   Genes: 1590_._611_._peg_._379

9. rxn11717 (rxn11717_c), EC 3.1.2.2
   H2O + 8,11,14-Icosatrienoyl-CoA <-> CoA + 2 H+ + 8,11,14-Icosatrienoate  (cytosol)
   Genes: 1590_._611_._peg_._379

10. rxn11716 (rxn11716_c), EC 3.1.2.2
   H2O + gamma-Linolenoyl-CoA <-> CoA + 2 H+ + Gamolenic acid  (cytosol)
   Genes: 1590_._611_._peg_._379